workspaceFinalTests12thSep (franciscozorrilla/Chalmers-iGEM2018): Tyrosine, Tryptophan, and Phenylalanine Metabolism
Organism: an organism or community that the file does not name
20 reactions.

1. chorismate synthase, EC 4.2.3.5
   5-O-(1-Carboxyvinyl)-3-phosphoshikimate → chorismate + Phosphate  (system)

2. anthranilate synthase, EC 4.1.3.27
   chorismate + L-Glutamine → Anthranilate + L-Glutamate + Pyruvate  (system)

3. anthranilate phosphoribosyltransferase, EC 2.4.2.18
   Anthranilate + 5-Phospho-alpha-D-ribose 1-diphosphate → Diphosphate + N-(5-Phospho-D-ribosyl)anthranilate  (system)

4. phosphoribosylanthranilate isomerase (irreversible), EC 5.3.1.24
   N-(5-Phospho-D-ribosyl)anthranilate → 1-(2-Carboxyphenylamino)-1-deoxy-D-ribulose 5-phosphate  (system)

5. indole-3-glycerol-phosphate synthase, EC 4.1.1.48
   1-(2-Carboxyphenylamino)-1-deoxy-D-ribulose 5-phosphate → C'-(3-Indolyl)-glycerol 3-phosphate + CO2 + H2O  (system)

6. tryptophan synthase (indoleglycerol phosphate), EC 4.2.1.20
   C'-(3-Indolyl)-glycerol 3-phosphate + L-Serine → Glyceraldehyde 3-phosphate + H2O + L-Tryptophan  (system)

7. Tryptophanase (L-tryptophan), EC 4.1.99.1
   Indole + Ammonium + Pyruvate ⇌ H2O + L-Tryptophan  (system)

8. tryptophan synthase (indoleglycerol phosphate), EC 4.1.2.8, 4.2.1.20
   C'-(3-Indolyl)-glycerol 3-phosphate → Glyceraldehyde 3-phosphate + Indole  (system)

9. tryptophan synthase (indole), EC 4.2.1.20
   Indole + L-Serine → H2O + L-Tryptophan  (system)

10. phenylalanine transaminase, EC 2.6.1.1, 2.6.1.5, 2.6.1.57
   L-Glutamate + Phenylpyruvate ⇌ 2-Oxoglutarate + L-Phenylalanine  (system)

11. tyrosine transaminase, EC 2.6.1.1, 2.6.1.5, 2.6.1.57
   L-Glutamate + 3-(4-Hydroxyphenyl)pyruvate ⇌ 2-Oxoglutarate + L-Tyrosine  (system)

12. chorismate mutase, EC 5.4.99.5
   chorismate → Prephenate  (system)

13. prephenate dehydratase, EC 4.2.1.51, 4.2.1.91
   Prephenate → CO2 + H2O + Phenylpyruvate  (system)

14. prephenate dehydrogenase, EC 1.3.1.12
   NAD+ + Prephenate → CO2 + NADH + 3-(4-Hydroxyphenyl)pyruvate  (system)

15. 3-phosphoshikimate 1-carboxyvinyltransferase, EC 2.5.1.19
   5-O-(1-Carboxyvinyl)-3-phosphoshikimate + Phosphate ⇌ Phosphoenolpyruvate + Shikimate 5-phosphate  (system)

16. 3-deoxy-D-arabino-heptulosonate 7-phosphate synthetase, EC 2.5.1.54
   D-Erythrose 4-phosphate + H2O + Phosphoenolpyruvate → 2-Dehydro-3-deoxy-D-arabino-heptonate 7-phosphate + Phosphate  (system)

17. 3-dehydroquinate synthase, EC 4.2.3.4
   2-Dehydro-3-deoxy-D-arabino-heptonate 7-phosphate → 3-Dehydroquinate + Phosphate  (system)

18. 3-dehydroquinate dehydratase, irreversible, EC 4.2.1.10
   3-Dehydroquinate → 3-Dehydroshikimate + H2O  (system)

19. shikimate dehydrogenase, EC 1.1.1.25, 1.1.1.282
   3-Dehydroshikimate + NADPH ⇌ NADP+ + Shikimate  (system)

20. shikimate kinase, EC 2.7.1.71
   ATP + Shikimate → ADP + Shikimate 5-phosphate  (system)